One subsystem of Lactobacillus parabrevis ATCC 53295 (Tjmoutinho/Lactobacillus), a genome-scale metabolic model of Levilactobacillus parabrevis ATCC 53295: 7 reactions and 8 genes.
The model file names no subsystems; reactions are grouped by the subsystem or pathway that their identifiers have in BiGG, VMH, KEGG or MetaCyc, so a group may be only a fragment of its pathway.

- ATP + Thiamin <=> AMP + TPP + H+ in the cytosol. ATP:thiamine diphosphotransferase (EC 2.7.6.2), encoded by 1267003_._3_._peg_._1495.
- ATP + H+ + Thiamine phosphate <=> ADP + TPP in the cytosol. ATP:thiamin-phosphate phosphotransferase (EC 2.7.4.16), encoded by 1267003_._3_._peg_._1178.
- H2O + Thiamin => H+ + Toxopyrimidine + 4-Methyl-5--2-hydroxyethyl-thiazole in the cytosol. Thiamin hydrolase (EC 3.5.99.2), encoded by 1267003_._3_._peg_._714 or 1267003_._3_._peg_._2300.
- ATP + Toxopyrimidine <=> ADP + H+ + 4-Amino-5-phosphomethyl-2-methylpyrimidine in the cytosol. ATP:4-amino-5-hydroxymethyl-2-methylpyrimidine 5-phosphotransferase (EC 2.7.1.49), encoded by 1267003_._3_._peg_._2040 or 1267003_._3_._peg_._772.
- ATP + H+ + 4-Amino-5-phosphomethyl-2-methylpyrimidine <=> ADP + 4-Amino-2-methyl-5-diphosphomethylpyrimidine in the cytosol. ATP:4-amino-2-methyl-5-phosphomethylpyrimidine phosphotransferase (EC 2.7.4.7), encoded by 1267003_._3_._peg_._2040 or 1267003_._3_._peg_._772.
- 4-Methyl-5--2-phosphoethyl-thiazole + 4-Amino-2-methyl-5-diphosphomethylpyrimidine <=> PPi + Thiamine phosphate in the cytosol. 2-methyl-4-amino-5-hydroxymethylpyrimidine-diphosphate:4-methyl-5-(2-phosphoethyl)-thiazole 2-methyl-4-aminopyridine-5-methenyltransferase (EC 2.5.1.3), encoded by 1267003_._3_._peg_._2041.
- ATP + 4-Methyl-5--2-hydroxyethyl-thiazole <=> ADP + H+ + 4-Methyl-5--2-phosphoethyl-thiazole in the cytosol. ATP:4-methyl-5-(2-hydroxyethyl)-thiazole 2-phosphotransferase (EC 2.7.1.50), encoded by 1267003_._3_._peg_._2039.

Genes: 1267003_._3_._peg_._2041, 1267003_._3_._peg_._2040, 1267003_._3_._peg_._772, 1267003_._3_._peg_._1495, 1267003_._3_._peg_._714, 1267003_._3_._peg_._2300, 1267003_._3_._peg_._2039, 1267003_._3_._peg_._1178

Subsystem: Thiamine metabolism